2775506928_genes (wtscott31/megasphaera-mjr8396c-gem): cis-vaccenate biosynthesis
Organism: an organism or community that the file does not name
56 reactions and 9 genes.

- H+ + NADH + But-2-enoyl-[acyl-carrier protein] -> NAD + Butyryl-ACP in the cytosol. Butyryl-[acyl-carrier protein]:malonyl-CoA C-acyltransferase(decarboxylating, oxoacyl- and enoyl-reducing) (EC 2.3.1.85, 2.3.1.86), encoded by 2776381232 or 2776381414 or 2776381761 or 2776381762. KEGG R04429; MetaNetX MNXR108883.
- H+ + Butyryl-ACP + Malonyl-acyl-carrierprotein- -> CO2 + 3-Oxohexanoyl-[acp] + ACP in the cytosol. butyryl-[acyl-carrier protein]:malonyl-[acyl-carrier-protein] C-acyltransferase (decarboxylating) (EC 2.3.1.179, 2.3.1.41), encoded by 2776381232 or 2776381414 or 2776381757 or 2776381760 or 2776381761 or 2776381762. KEGG R04952; MetaNetX MNXR109245.
- NADP + D-3-Hydroxyhexanoyl-[acp] <-> H+ + NADPH + 3-Oxohexanoyl-[acp] in the cytosol. (3R)-3-Hydroxyhexanoyl-[acyl-carrier-protein]:NADP+ oxidoreductase (EC 2.3.1.85, 2.3.1.86), encoded by 2776381232 or 2776381414 or 2776381760 or 2776381761 or 2776381762. KEGG R04953; MetaNetX MNXR94952.
- H+ + NADH + (2E)-Dodecenoyl-[acp] -> NAD + Dodecanoyl-ACP in the cytosol. Dodecanoyl-[acyl-carrier protein]:malonyl-CoA C-acyltransferase(decarboxylating, oxoacyl- and enoyl-reducing) (EC 2.3.1.85, 2.3.1.86), encoded by 2776381232 or 2776381414 or 2776381761 or 2776381762. KEGG R04724; MetaNetX MNXR109080.
- H+ + Dodecanoyl-ACP + Malonyl-acyl-carrierprotein- -> CO2 + 3-oxotetradecanoyl-acp + ACP in the cytosol. dodecanoyl-[acyl-carrier-protein]:malonyl-[acyl-carrier-protein] C-acyltransferase (decarboxylating) (EC 2.3.1.179, 2.3.1.41), encoded by 2776381232 or 2776381414 or 2776381757 or 2776381760 or 2776381761 or 2776381762. KEGG R04726; MetaNetX MNXR109082.
- NADP + HMA <-> H+ + NADPH + 3-oxotetradecanoyl-acp in the cytosol. (3R)-3-Hydroxytetradecanoyl-[acyl-carrier-protein]:NADP+ oxidoreductase (EC 2.3.1.85, 2.3.1.86), encoded by 2776381232 or 2776381414 or 2776381760 or 2776381761 or 2776381762. KEGG R04566; MetaNetX MNXR94944.
- H2O + Dodecanoyl-ACP -> H+ + ACP + ddca in the cytosol. Dodecanoyl-[acyl-carrier-protein] hydrolase (EC 3.1.2.21), encoded by 2776381937 or 2776383047 or 2776383343. KEGG R04014; MetaNetX MNXR108591.
- D-3-Hydroxyhexanoyl-[acp] <-> H2O + (2E)-Hexenoyl-[acp] in the cytosol. (3R)-3-Hydroxybutanoyl-[acyl-carrier-protein] hydro-lyase (EC 2.3.1.85, 2.3.1.86), encoded by 2776381232 or 2776381414 or 2776381760 or 2776381761 or 2776381762. KEGG R04954; MetaNetX MNXR94887.
- H+ + NADH + (2E)-Hexenoyl-[acp] -> NAD + Hexanoyl-ACP in the cytosol. Hexanoyl-[acyl-carrier protein]:malonyl-CoA C-acyltransferase(decarboxylating, oxoacyl- and enoyl-reducing) (EC 2.3.1.85, 2.3.1.86), encoded by 2776381232 or 2776381414 or 2776381761 or 2776381762. KEGG R04955; MetaNetX MNXR109246.
- H+ + Hexanoyl-ACP + Malonyl-acyl-carrierprotein- -> CO2 + 3-oxooctanoyl-acp + ACP in the cytosol. hexanoyl-[acyl-carrier protein]:malonyl-[acyl-carrier-protein] C-acyltransferase (decarboxylating) (EC 2.3.1.179, 2.3.1.41), encoded by 2776381232 or 2776381414 or 2776381757 or 2776381760 or 2776381761 or 2776381762. KEGG R04957; MetaNetX MNXR109248.
- NADP + (R)-3-Hydroxyoctanoyl-[acyl-carrier protein] <-> H+ + NADPH + 3-oxooctanoyl-acp in the cytosol. (3R)-3-Hydroxyoctanoyl-[acyl-carrier-protein]:NADP+ oxidoreductase (EC 2.3.1.85, 2.3.1.86), encoded by 2776381232 or 2776381414 or 2776381760 or 2776381761 or 2776381762. KEGG R04536; MetaNetX MNXR94953.
- R-3-hydroxypalmitoyl-acyl-carrierprotein- <-> H2O + (2E)-Hexadecenoyl-[acp] in the cytosol. (3R)-3-Hydroxypalmitoyl-[acyl-carrier-protein] hydro-lyase (EC 2.3.1.85, 2.3.1.86), encoded by 2776381232 or 2776381414 or 2776381760 or 2776381761 or 2776381762. KEGG R04544; MetaNetX MNXR94881.
- H+ + NADH + (2E)-Hexadecenoyl-[acp] -> NAD + hexadecanoyl-acp in the cytosol. Hexadecanoyl-[acyl-carrier protein]:malonyl-CoA C-acyltransferase(decarboxylating, oxoacyl- and enoyl-reducing) (EC 2.3.1.85, 2.3.1.86), encoded by 2776381232 or 2776381414 or 2776381761 or 2776381762. KEGG R04969; MetaNetX MNXR109258.
- (R)-3-Hydroxyoctanoyl-[acyl-carrier protein] -> H2O + (2E)-Octenoyl-[acp] in the cytosol. (3R)-3-Hydroxybutanoyl-[acyl-carrier-protein] hydro-lyase (EC 2.3.1.85, 2.3.1.86), encoded by 2776381232 or 2776381414 or 2776381760 or 2776381761 or 2776381762. KEGG R04537; MetaNetX MNXR94888.
- H+ + NADH + (2E)-Octenoyl-[acp] -> NAD + Octanoyl-ACP in the cytosol. Octanoyl-[acyl-carrier protein]:malonyl-CoA C-acyltransferase(decarboxylating, oxoacyl- and enoyl-reducing) (EC 2.3.1.85, 2.3.1.86), encoded by 2776381232 or 2776381414 or 2776381761 or 2776381762. KEGG R04958; MetaNetX MNXR109249.
- H+ + Octanoyl-ACP + Malonyl-acyl-carrierprotein- -> CO2 + 3-oxodecanoyl-acp + ACP in the cytosol. Octanoyl-[acyl-carrier protein]:malonyl-[acyl-carrier-protein] C-acyltransferase (decarboxylating) (EC 2.3.1.179, 2.3.1.41), encoded by 2776381232 or 2776381414 or 2776381757 or 2776381760 or 2776381761 or 2776381762. KEGG R04960; MetaNetX MNXR109251.
- H+ + NADPH + 3-oxodecanoyl-acp -> NADP + (R)-3-Hydroxydecanoyl-[acyl-carrier protein] in the cytosol. (3R)-3-Hydroxydecanoyl-[acyl-carrier-protein]:NADP+ oxidoreductase (EC 2.3.1.85, 2.3.1.86), encoded by 2776381232 or 2776381414 or 2776381760 or 2776381761 or 2776381762. KEGG R04534; MetaNetX MNXR94941.
- (R)-3-Hydroxydecanoyl-[acyl-carrier protein] <-> H2O + (2E)-Decenoyl-[acp] in the cytosol. (3R)-3-Hydroxybutanoyl-[acyl-carrier-protein] hydro-lyase (EC 2.3.1.85, 2.3.1.86), encoded by 2776381232 or 2776381414 or 2776381760 or 2776381761 or 2776381762. KEGG R04535; MetaNetX MNXR94876.
- H+ + NADH + (2E)-Decenoyl-[acp] -> NAD + Decanoyl-ACP in the cytosol. Decanoyl-[acyl-carrier protein]:malonyl-CoA C-acyltransferase(decarboxylating, oxoacyl- and enoyl-reducing) (EC 2.3.1.85, 2.3.1.86), encoded by 2776381232 or 2776381414 or 2776381761 or 2776381762. KEGG R04961; MetaNetX MNXR109252.
- H+ + Decanoyl-ACP + Malonyl-acyl-carrierprotein- -> CO2 + 3-oxododecanoyl-acp + ACP in the cytosol. Decanoyl-[acyl-carrier protein]:malonyl-[acyl-carrier-protein] C-acyltransferase (decarboxylating) (EC 2.3.1.179, 2.3.1.41), encoded by 2776381232 or 2776381414 or 2776381757 or 2776381760 or 2776381761 or 2776381762. KEGG R04963; MetaNetX MNXR109254.
- NADP + D-3-Hydroxydodecanoyl-[acp] <-> H+ + NADPH + 3-oxododecanoyl-acp in the cytosol. (3R)-3-Hydroxydodecanoyl-[acyl-carrier-protein]:NADP+ oxidoreductase (EC 2.3.1.85, 2.3.1.86), encoded by 2776381232 or 2776381414 or 2776381760 or 2776381761 or 2776381762. KEGG R04964; MetaNetX MNXR94942.
- H2O + Decanoyl-ACP -> H+ + ACP + Decanoate in the cytosol. fatty-acyl-ACP hydrolase (EC 3.1.2.14), no gene assigned. KEGG R08158; MetaNetX MNXR111735.
- H2O + Octanoyl-ACP -> H+ + ACP + octanoate in the cytosol. fatty-acyl-ACP hydrolase (EC 3.1.2.14), no gene assigned. KEGG R08157; MetaNetX MNXR111734.
- HMA <-> H2O + (2E)-Tetradecenoyl-[acp] in the cytosol. (3R)-3-Hydroxypalmitoyl-[acyl-carrier-protein] hydro-lyase (EC 2.3.1.85, 2.3.1.86), encoded by 2776381232 or 2776381414 or 2776381760 or 2776381761 or 2776381762. KEGG R04568; MetaNetX MNXR94879.
- H+ + NADH + (2E)-Tetradecenoyl-[acp] -> NAD + Myristoyl-ACP in the cytosol. Tetradecanoyl-[acyl-carrier protein]:malonyl-CoA C-acyltransferase(decarboxylating, oxoacyl- and enoyl-reducing) (EC 2.3.1.85, 2.3.1.86), encoded by 2776381232 or 2776381414 or 2776381761 or 2776381762. KEGG R04966; MetaNetX MNXR109255.
- H+ + Myristoyl-ACP + Malonyl-acyl-carrierprotein- -> CO2 + 3-oxohexadecanoyl-acp + ACP in the cytosol. Tetradecanoyl-[acyl-carrier protein]:malonyl-[acyl-carrier-protein] C-acyltransferase (decarboxylating) (EC 2.3.1.179, 2.3.1.41), encoded by 2776381232 or 2776381414 or 2776381757 or 2776381760 or 2776381761 or 2776381762. KEGG R04968; MetaNetX MNXR109257.
- NADP + R-3-hydroxypalmitoyl-acyl-carrierprotein- <-> H+ + NADPH + 3-oxohexadecanoyl-acp in the cytosol. (3R)-3-Hydroxypalmitoyl-[acyl-carrier-protein]:NADP+ oxidoreductase (EC 2.3.1.85, 2.3.1.86), encoded by 2776381232 or 2776381414 or 2776381760 or 2776381761 or 2776381762. KEGG R04543; MetaNetX MNXR94946.
- H2O + Myristoyl-ACP -> H+ + ACP + Myristic acid in the cytosol. fatty-acyl-ACP hydrolase (EC 3.1.2.14), no gene assigned. KEGG R08159; MetaNetX MNXR111736.
- NADP + (R)-3-Hydroxybutanoyl-[acyl-carrier protein] <-> H+ + NADPH + Acetoacetyl-ACP in the cytosol. (3R)-3-Hydroxybutanoyl-[acyl-carrier protein]:NADP+ oxidoreductase (EC 2.3.1.85, 2.3.1.86), encoded by 2776381232 or 2776381414 or 2776381760 or 2776381761 or 2776381762. KEGG R04533; MetaNetX MNXR94951.
- H+ + Malonyl-acyl-carrierprotein- + Acetyl-ACP -> CO2 + Acetoacetyl-ACP + ACP in the cytosol. Acyl-[acyl-carrier-protein]:malonyl-[acyl-carrier-protein] C-acyltransferase (decarboxylating) (EC 2.3.1.179, 2.3.1.41), encoded by 2776381232 or 2776381414 or 2776381757 or 2776381760 or 2776381761 or 2776381762. KEGG R04355; MetaNetX MNXR100912.
- H+ + NADPH + 4-methyl-3-oxo-hexanoyl-ACP <-> NADP + 4-methyl-3-hydroxy-hexanoyl-ACP in the cytosol. 4-methyl-3-oxo-hexanoyl-ACP:NADP+ oxidoreductase (EC 1.1.1.100), encoded by 2776381760.
- H+ + NADPH + 6-methyl-3-oxo-octanoyl-ACP <-> NADP + 6-methyl-3-hydroxy-octanoyl-ACP in the cytosol. 6-methyl-3-oxo-octanoyl-ACP:NADP+ oxidoreductase (EC 1.1.1.100), encoded by 2776381760.
- H+ + NADPH + 8-methyl-3-oxo-decanoyl-ACP <-> NADP + 8-methyl-3-hydroxy-decanoyl-ACP in the cytosol. 8-methyl-3-oxo-decanoyl-ACP:NADP+ oxidoreductase (EC 1.1.1.100), encoded by 2776381760.
- H+ + NADPH + 10-methyl-3-oxo-dodecanoyl-ACP <-> NADP + 10-methyl-3-hydroxy-dodecanoyl-ACP in the cytosol. 10-methyl-3-oxo-dodecanoyl-ACP:NADP+ oxidoreductase (EC 1.1.1.100), encoded by 2776381760.
- H+ + NADPH + 12-methyl-3-oxo-tetra-decanoyl-ACP <-> NADP + 12-methyl-3-hydroxy-tetra-decanoyl-ACP in the cytosol. 12-methyl-3-oxo-tetra-decanoyl-ACP:NADP+ oxidoreductase (EC 1.1.1.100), encoded by 2776381760.
- H+ + NADPH + 14-methyl-3-oxo-hexa-decanoyl-ACP <-> NADP + 14-methyl-3-hydroxy-hexa-decanoyl-ACP in the cytosol. 14-methyl-3-oxo-hexa-decanoyl-ACP:NADP+ oxidoreductase (EC 1.1.1.100), encoded by 2776381760.
- H+ + NADPH + 5-methyl-3-oxo-hexanoyl-ACP <-> NADP + 5-methyl-3-hydroxy-hexanoyl-ACP in the cytosol. 5-methyl-3-oxo-hexanoyl-ACP:NADP+ oxidoreductase (EC 1.1.1.100), encoded by 2776381760.
- H+ + NADPH + 7-methyl-3-oxo-octanoyl-ACP <-> NADP + 7-methyl-3-hydroxy-octanoyl-ACP in the cytosol. 7-methyl-3-oxo-octanoyl-ACP:NADP+ oxidoreductase (EC 1.1.1.100), encoded by 2776381760.
- H+ + NADPH + 9-methyl-3-oxo-decanoyl-ACP <-> NADP + 9-methyl-3-hydroxy-decanoyl-ACP in the cytosol. 9-methyl-3-oxo-decanoyl-ACP:NADP+ oxidoreductase (EC 1.1.1.100), encoded by 2776381760.
- H+ + NADPH + 11-methyl-3-oxo-dodecanoyl-ACP <-> NADP + 11-methyl-3-hydroxy-dodecanoyl-ACP in the cytosol. 11-methyl-3-oxo-dodecanoyl-ACP:NADP+ oxidoreductase (EC 1.1.1.100), encoded by 2776381760.
- H+ + NADPH + 13-methyl-3-oxo-tetra-decanoyl-ACP <-> NADP + 13-methyl-3-hydroxy-tetra-decanoyl-ACP in the cytosol. 13-methyl-3-oxo-tetra-decanoyl-ACP:NADP+ oxidoreductase (EC 1.1.1.100), encoded by 2776381760.
- H+ + NADPH + 15-methyl-3-oxo-hexa-decanoyl-ACP <-> NADP + 15-methyl-3-hydroxy-hexa-decanoyl-ACP in the cytosol. 15-methyl-3-oxo-hexa-decanoyl-ACP:NADP+ oxidoreductase (EC 1.1.1.100), encoded by 2776381760.
- H+ + NADPH + 4-methyl-3-oxo-pentanoyl-ACP <-> NADP + 4-methyl-3-hydroxy-pentanoyl-ACP in the cytosol. 4-methyl-3-oxo-pentanoyl-ACP:NADP+ oxidoreductase (EC 1.1.1.100), encoded by 2776381760.
- H+ + NADPH + 6-methyl-3-oxo-heptanoyl-ACP <-> NADP + 6-methyl-3-hydroxy-heptanoyl-ACP in the cytosol. 6-methyl-3-oxo-heptanoyl-ACP:NADP+ oxidoreductase (EC 1.1.1.100), encoded by 2776381760.
- H+ + NADPH + 8-methyl-3-oxo-nonanoyl-ACP <-> NADP + 8-methyl-3-hydroxy-nonanoyl-ACP in the cytosol. 8-methyl-3-oxo-nonanoyl-ACP:NADP+ oxidoreductase (EC 1.1.1.100), encoded by 2776381760.
- H+ + NADPH + 10-methyl-3-oxo-undecanoyl-ACP <-> NADP + 10-methyl-3-hydroxy-undecanoyl-ACP in the cytosol. 10-methyl-3-oxo-undecanoyl-ACP:NADP+ oxidoreductase (EC 1.1.1.100), encoded by 2776381760.
- H+ + NADPH + 12-methyl-3-oxo-tridecanoyl-ACP <-> NADP + 12-methyl-3-hydroxy-tridecanoyl-ACP in the cytosol. 12-methyl-3-oxo-tridecanoyl-ACP:NADP+ oxidoreductase (EC 1.1.1.100), encoded by 2776381760.
- H+ + NADPH + 14-methyl-3-oxo-pentadecanoyl-ACP <-> NADP + 14-methyl-3-hydroxy-pentadecanoyl-ACP in the cytosol. 14-methyl-3-oxo-pentadecanoyl-ACP:NADP+ oxidoreductase (EC 1.1.1.100), encoded by 2776381760.
- H+ + NADPH + 3-Oxooctodecanoyl-ACP <-> NADP + 3-Hydroxyoctodecanoyl-ACP in the cytosol. 3-Hydroxyoctodecanoyl-ACP:NADP+ oxidoreductase (EC 1.1.1.100), encoded by 2776381760.
- H+ + NADPH + 3-oxo-cis-dodec-5-enoyl-[acyl-carrier protein] <-> NADP + (R)-3-hydroxy-cis-dodec-5-enoyl-[acyl-carrier protein] in the cytosol. 3-oxoacyl-[acyl-carrier-protein] reductase (n-C12:1) (EC 1.1.1.100), encoded by 2776381760.
- H+ + NADPH + 3-oxo-cis-myristol-7-eoyl-[acyl-carrier protein] <-> NADP + (R)-3-hydroxy-cis-myristol-7-eoyl-[acyl-carrier protein] in the cytosol. 3-oxoacyl-[acyl-carrier-protein] reductase (n-C14:1) (EC 1.1.1.100), encoded by 2776381760.
- H+ + NADPH + 3-oxo-cis-palm-9-eoyl-[acyl-carrier protein] <-> NADP + (R)-3-hydroxy-cis-palm-9-eoyl-[acyl-carrier protein] in the cytosol. 3-oxoacyl-[acyl-carrier-protein] reductase (n-C16:1) (EC 1.1.1.100), encoded by 2776381760.
- H+ + NADPH + 3-Oxooctadecanoyl-[acyl-carrier protein] <-> NADP + R-3-Hydroxyoctadecanoyl-acyl-carrierprotein- in the cytosol. 3-oxoacyl-[acyl-carrier-protein] reductase (n-C18:0) (EC 1.1.1.100), encoded by 2776381760.
- H+ + NADPH + 3-oxo-cis-vacc-11-enoyl-[acyl-carrier protein] <-> NADP + (R)-3-hydroxy-cis-vacc-11-enoyl-[acyl-carrier protein] in the cytosol. 3-oxoacyl-[acyl-carrier-protein] reductase (n-C18:1) (EC 1.1.1.100), encoded by 2776381760.
- H2O + Octadecanoyl-ACP -> H+ + ACP + ocdca in the cytosol. fatty-acyl-ACP hydrolase (EC 3.1.2.14), no gene assigned.
- H2O + Stearoyl-[acyl-carrier protein] -> H+ + ACP + ocdca in the cytosol. RXN-9548 (EC 3.1.2.14), no gene assigned.

Genes: 2776381232, 2776381414, 2776381761, 2776381762, 2776381760, 2776381757, 2776381937, 2776383047, 2776383343